Pathway: Metabolic pathways - Panthera uncia (snow leopard) (part 9 of 14)
KEGG pathway puc01100
Organism: Panthera uncia (snow leopard) (Eukaryotes > Animals > Mammals > Carnivora)
Derived from the reference map by orthology, which does not show that the pathway is active here.

[Further reactions]
  3',5'-Cyclic AMP <=> AMP. 3',5'-Cyclic AMP + H2O <=> AMP (R00191, EC 3.1.4.17, 3.1.4.53). Catalysed by cAMP-specific phosphodiesterase 4: PDE4B (125913411), PDE4C (125929242), PDE4A (125930540), PDE4D (125934918); dual 3',5'-cyclic-AMP and -GMP phosphodiesterase 11: PDE11A; calcium/calmodulin-dependent 3',5'-cyclic nucleotide phosphodiesterase: PDE1A, PDE1B, PDE1C; cGMP-dependent 3',5'-cyclic phosphodiesterase: 125918200, 125918201; high affinity cAMP-specific 3',5'-cyclic phosphodiesterase 7: PDE7A (125924649), PDE7B (125938933); high affinity cAMP-specific and IBMX-insensitive 3',5'-cyclic phosphodiesterase 8: PDE8A (125910739), PDE8B (125935769); cAMP and cAMP-inhibited cGMP 3',5'-cyclic phosphodiesterase 10: PDE10A; cGMP-inhibited 3',5'-cyclic phosphodiesterase A: PDE3A.
  dATP <=> dADP. dATP + Pyruvate <=> dADP + Phosphoenolpyruvate (R01138, EC 2.7.1.40). Catalysed by pyruvate kinase: PKM; pyruvate kinase isozymes R/L: PKLR.
  dADP <=> dAMP. ATP + dAMP <=> ADP + dADP (R01547, EC 2.7.4.3). Catalysed by adenylate kinase: AK7, AK5, AK2, AK4, AK1, AK8; adenylate kinase: AK6; adenylate/nucleoside-diphosphate kinase: AK9.
  dAMP <=> Deoxyadenosine. dAMP + H2O <=> Deoxyadenosine + Orthophosphate (R02088, EC 3.1.3.5, 3.1.3.89). Catalysed by 5'-nucleotidase: NT5C1A, NT5C, NT5M, NT5C2, NT5DC4, NT5C1B; 5'-deoxynucleotidase: HDDC2; 5'-nucleotidase: NT5E.
  Deoxyadenosine <=> Deoxyinosine. Deoxyadenosine + H2O <=> Deoxyinosine + Ammonia (R02556, EC 3.5.4.4). Catalysed by adenosine deaminase: ADA; adenosine deaminase CECR1: ADA2.
  Deoxyadenosine <=> Adenine. Deoxyadenosine + Orthophosphate <=> Adenine + 2-Deoxy-D-ribose 1-phosphate (R02557, EC 2.4.2.1). Catalysed by purine-nucleoside phosphorylase: PNP.
  dAMP <=> Deoxyadenosine. ATP + Deoxyadenosine <=> ADP + dAMP (R02089, EC 2.7.1.76). Catalysed by deoxycitidine/deoxyadenosine/deoxyguanosine kinase: DCK.
  Sulfite <=> Sulfate. Sulfite + Oxygen + H2O <=> Sulfate + Hydrogen peroxide (R00533, EC 1.8.3.1). Catalysed by sulfite oxidase: SUOX (125919209).
  Hydrogen sulfide <=> S-Sulfanylglutathione. Hydrogen sulfide + Glutathione + Quinone <=> S-Sulfanylglutathione + Hydroquinone (R11929, EC 1.8.5.8). Catalysed by eukaryotic sulfide quinone oxidoreductase: SQOR (125909974).
  S-Sulfanylglutathione <=> Sulfite. S-Sulfanylglutathione + Oxygen + H2O <=> Glutathione + Sulfite (R08678, EC 1.13.11.18). Catalysed by sulfur dioxygenase: ETHE1 (125915732).
  Cob(I)yrinate a,c diamide <=> Adenosyl cobyrinate a,c diamide. Cob(I)yrinate a,c diamide + ATP <=> Adenosyl cobyrinate a,c diamide + Triphosphate (R05220, EC 2.5.1.17). Catalysed by cob(I)alamin adenosyltransferase: MMAB.
  1-(5'-Phosphoribosyl)-5-amino-4-imidazolecarboxamide <=> 5-Amino-4-imidazolecarboxyamide. 1-(5'-Phosphoribosyl)-5-amino-4-imidazolecarboxamide + Diphosphate <=> 5-Amino-4-imidazolecarboxyamide + 5-Phospho-alpha-D-ribose 1-diphosphate (R04378, EC 2.4.2.7). Catalysed by adenine phosphoribosyltransferase: APRT.
  Hypoxanthine <=> Deoxyinosine. Deoxyinosine + Orthophosphate <=> Hypoxanthine + 2-Deoxy-D-ribose 1-phosphate (R02748, EC 2.4.2.1). Catalysed by purine-nucleoside phosphorylase: PNP.
  IMP <=> Hypoxanthine. IMP + Diphosphate <=> Hypoxanthine + 5-Phospho-alpha-D-ribose 1-diphosphate (R01132, EC 2.4.2.8). Catalysed by hypoxanthine phosphoribosyltransferase: 125921336, HPRT1.
  IMP <=> GMP. IMP + Ammonia + NADP+ <=> GMP + NADPH + H+ (R01134, EC 1.7.1.7). Catalysed by GMP reductase: GMPR2 (125909652), GMPR (125939429).
  Dimethylallyl diphosphate <=> tRNA containing 6-isopentenyladenosine. Dimethylallyl diphosphate + tRNA adenine <=> Diphosphate + tRNA containing 6-isopentenyladenosine (R01122, EC 2.5.1.75). Catalysed by tRNA dimethylallyltransferase: TRIT1 (125913527).
  3-Methyl-2-oxobutanoic acid <=> [Dihydrolipoyllysine-residue (2-methylpropanoyl)transferase] S-(2-methylpropanoyl)dihydrolipoyllysine. 3-Methyl-2-oxobutanoic acid + Enzyme N6-(lipoyl)lysine <=> [Dihydrolipoyllysine-residue (2-methylpropanoyl)transferase] S-(2-methylpropanoyl)dihydrolipoyllysine + CO2 (R01701, EC 1.2.4.4). Catalysed by 2-oxoisovalerate dehydrogenase E1 component subunit alpha: BCKDHA; 2-oxoisovalerate dehydrogenase E1 component subunit beta: BCKDHB.
  2-Oxobutanoate <=> 2-(alpha-Hydroxypropyl)thiamine diphosphate. 2-Oxobutanoate + Thiamin diphosphate <=> 2-(alpha-Hydroxypropyl)thiamine diphosphate + CO2 (R10996, EC 1.2.4.4). Catalysed by 2-oxoisovalerate dehydrogenase E1 component subunit alpha: BCKDHA; 2-oxoisovalerate dehydrogenase E1 component subunit beta: BCKDHB.
  2-(alpha-Hydroxypropyl)thiamine diphosphate <=> Enzyme N6-(S-propyldihydrolipoyl)lysine. 2-(alpha-Hydroxypropyl)thiamine diphosphate + Enzyme N6-(lipoyl)lysine <=> Enzyme N6-(S-propyldihydrolipoyl)lysine + Thiamin diphosphate (R10997, EC 1.2.4.4). Catalysed by 2-oxoisovalerate dehydrogenase E1 component subunit alpha: BCKDHA; 2-oxoisovalerate dehydrogenase E1 component subunit beta: BCKDHB.
  (S)-3-Methyl-2-oxopentanoic acid <=> [Dihydrolipoyllysine-residue (2-methylpropanoyl)transferase] S-(2-methylbutanoyl)dihydrolipoyllysine. (S)-3-Methyl-2-oxopentanoic acid + Enzyme N6-(lipoyl)lysine <=> [Dihydrolipoyllysine-residue (2-methylpropanoyl)transferase] S-(2-methylbutanoyl)dihydrolipoyllysine + CO2 (R04225, EC 1.2.4.4). Catalysed by 2-oxoisovalerate dehydrogenase E1 component subunit alpha: BCKDHA; 2-oxoisovalerate dehydrogenase E1 component subunit beta: BCKDHB.
  (S)-2-Methylbutanoyl-CoA <=> [Dihydrolipoyllysine-residue (2-methylpropanoyl)transferase] S-(2-methylbutanoyl)dihydrolipoyllysine. (S)-2-Methylbutanoyl-CoA + Enzyme N6-(dihydrolipoyl)lysine <=> CoA + [Dihydrolipoyllysine-residue (2-methylpropanoyl)transferase] S-(2-methylbutanoyl)dihydrolipoyllysine (R03174, EC 2.3.1.168). Catalysed by 2-oxoisovalerate dehydrogenase E2 component (dihydrolipoyl transacylase): DBT.
  D-Fructose <=> D-Fructose 6-phosphate. ATP + D-Fructose <=> ADP + D-Fructose 6-phosphate (R00760, EC 2.7.1.1). Catalysed by hexokinase: HK1, HKDC1, HK3, HK2.
  D-Fructose <=> D-Fructose 1-phosphate. ATP + D-Fructose <=> ADP + D-Fructose 1-phosphate (R00866, EC 2.7.1.3). Catalysed by ketohexokinase: KHK (125937601).
  D-Fructose 1-phosphate <=> Glycerone phosphate. D-Fructose 1-phosphate <=> Glycerone phosphate + D-Glyceraldehyde (R02568, EC 4.1.2.13). Catalysed by fructose-bisphosphate aldolase, class I: ALDOB, ALDOC, ALDOA.
  alpha-D-Glucose <=> beta-D-Glucose (R01602, EC 5.1.3.3). Catalysed by aldose 1-epimerase: GALM.
  beta-D-Glucose <=> beta-D-Glucose 6-phosphate. ATP + beta-D-Glucose <=> ADP + beta-D-Glucose 6-phosphate (R01600, EC 2.7.1.1, 2.7.1.2). Catalysed by hexokinase: HK1, HKDC1, HK3, HK2; glucokinase: GCK.
  beta-D-Glucose <=> beta-D-Glucose 6-phosphate. beta-D-Glucose + ADP <=> beta-D-Glucose 6-phosphate + AMP (R09086, EC 2.7.1.147). Catalysed by ADP-dependent glucokinase: ADPGK.
  alpha-D-Glucose <=> Dextrin. Dextrin + H2O <=> D-Glucose + Dextrin (R01791, EC 3.2.1.10, 3.2.1.3). Catalysed by sucrase-isomaltase: SI (125921182); maltase-glucoamylase: MGAM (125930217), MGAM2 (125930219).
  alpha-D-Glucose 6-phosphate <=> alpha-D-Glucose. alpha-D-Glucose 6-phosphate + H2O <=> alpha-D-Glucose + Orthophosphate (R01788, EC 3.1.3.9). Catalysed by glucose-6-phosphatase: G6PC2 (125911859), G6PC1 (125926590), G6PC3 (125926619).
  (Man)1 (Ser/Thr)1 <=> (GlcNAc)1 (Man)1 (Ser/Thr)1. UDP-N-acetyl-D-glucosamine + G13027 <=> UDP + G13026 (R07619, EC 2.4.1.-). Catalysed by beta-1,2-N-acetylglucosaminyltransferase: POMGNT1 (125912660).
  (GlcNAc)1 (Man)1 (Ser/Thr)1 <=> (GlcNAc)2 (Man)1 (Ser/Thr)1. UDP-N-acetyl-D-glucosamine + G13026 <=> UDP + G13028 (R07621, EC 2.4.1.-). Catalysed by mannosyl alpha-1,6-glycoprotein beta-1,6-N-acetyl-glucosaminyltransferase, isozyme B: MGAT5B.
  CTP <=> CMP. CTP + H2O <=> CMP + Diphosphate (R00515, EC 3.6.1.9, 3.6.1.-). Catalysed by ectonucleotide pyrophosphatase/phosphodiesterase family member 1/3: ENPP3, ENPP1; putative bifunctional nucleoside triphosphate pyrophosphatase / methyltransferase: ASMTL (125932328).
  CMP <=> Cytidine. CMP + H2O <=> Cytidine + Orthophosphate (R00511, EC 3.1.3.5, 3.1.3.91). Catalysed by 5'-nucleotidase: NT5C1A, NT5C, NT5M, NT5C2, NT5DC4, NT5C1B; 5'-nucleotidase: NT5E; 7-methylguanosine nucleotidase: NT5C3B (125926556), NT5C3A (125930039).
  Cytidine <=> Uridine. Cytidine + H2O <=> Uridine + Ammonia (R01878, EC 3.5.4.5). Catalysed by cytidine deaminase: CDA (125913015).
  Malonate <=> Malonyl-CoA. ATP + Malonate + CoA <=> AMP + Diphosphate + Malonyl-CoA (R12300, EC 6.2.1.76, 6.2.1.-). Catalysed by malonyl-CoA/methylmalonyl-CoA synthetase: ACSF3.
  CMP <=> Cytidine. ATP + Cytidine <=> ADP + CMP (R00513, EC 2.7.1.48). Catalysed by uridine kinase: UCK1 (125922790), UCK2 (125925941), UCKL1 (125936388).
  CMP <=> Cytidine. UTP + Cytidine <=> UDP + CMP (R00516). Catalysed by uridine kinase: UCK1, UCK2, UCKL1.
  CMP <=> Cytidine. GTP + Cytidine <=> GDP + CMP (R00517, EC 2.7.1.48). Catalysed by uridine kinase: UCK1, UCK2, UCKL1.
  CMP <=> Cytidine. dATP + Cytidine <=> dADP + CMP (R01548). Catalysed by uridine kinase: UCK1, UCK2, UCKL1.
  CMP <=> Cytidine. dGTP + Cytidine <=> dGDP + CMP (R02091). Catalysed by uridine kinase: UCK1, UCK2, UCKL1.
  CMP <=> Cytidine. dCTP + Cytidine <=> dCDP + CMP (R02371). Catalysed by uridine kinase: UCK1, UCK2, UCKL1.
  CMP <=> Cytidine. dUTP + Cytidine <=> dUDP + CMP (R02372). Catalysed by uridine kinase: UCK1, UCK2, UCKL1.
  CTP <=> CDP. CTP + H2O <=> CDP + Orthophosphate (R00569, EC 3.6.1.5). Catalysed by apyrase: ENTPD3, ENTPD8, ENTPD1.
  CDP <=> CMP. ATP + CMP <=> ADP + CDP (R00512, EC 2.7.4.14). Catalysed by UMP-CMP kinase: CMPK1; UMP-CMP kinase 2, mitochondrial: CMPK2.
  CDP <=> CMP. CDP + H2O <=> CMP + Orthophosphate (R00514, EC 3.6.1.5). Catalysed by apyrase: ENTPD3, ENTPD8, ENTPD1.
  dCTP <=> dCMP. dCTP + H2O <=> dCMP + Diphosphate (R01668, EC 3.6.1.12). Catalysed by dCTP diphosphatase: DCTPP1 (125928077).
  UTP <=> UDP. UTP + H2O <=> UDP + Orthophosphate (R00159, EC 3.6.1.5). Catalysed by apyrase: ENTPD3, ENTPD8, ENTPD1.
  dUDP <=> dUMP. ATP + dUMP <=> ADP + dUDP (R02098, EC 2.7.4.9). Catalysed by dTMP kinase: DTYMK.
  dUMP <=> dCMP. dCMP + H2O <=> dUMP + Ammonia (R01663, EC 3.5.4.12). Catalysed by dCMP deaminase: DCTD (125923465).
  L-Lysine + Biotin <=> Biocytin. Biocytin + H2O <=> Biotin + L-Lysine (R01077, EC 3.5.1.12). Catalysed by biotinidase: BTD (125921334).
  D-Proline <=> 1-Pyrroline-2-carboxylate. D-Proline + Oxygen <=> 1-Pyrroline-2-carboxylate + Hydrogen peroxide (R02894, EC 1.4.3.3). Catalysed by D-amino-acid oxidase: DAO.
  (S)-2,3,4,5-Tetrahydropyridine-2-carboxylate <=> L-Pipecolate. L-Pipecolate + Oxygen <=> (S)-2,3,4,5-Tetrahydropyridine-2-carboxylate + Hydrogen peroxide (R02204, EC 1.5.3.7). Catalysed by sarcosine oxidase / L-pipecolate oxidase: PIPOX.
  L-Serine <=> D-Serine (R00589, EC 5.1.1.18). Catalysed by serine racemase: SRR (125926877).
  L-Serine <=> Dehydroalanine. L-Serine <=> Dehydroalanine + H2O (R00590, EC 4.3.1.17). Catalysed by L-serine/L-threonine ammonia-lyase: SDSL, SDS.
  L-Serine <=> L-Cysteine. L-Serine + Hydrogen sulfide <=> L-Cysteine + H2O (R00891, EC 4.2.1.22). Catalysed by cystathionine beta-synthase: CBS.
  L-Serine <=> 5,10-Methylenetetrahydromethanopterin. L-Serine + 5,6,7,8-Tetrahydromethanopterin <=> 5,10-Methylenetetrahydromethanopterin + Glycine + H2O (R09099, EC 2.1.2.1). Catalysed by glycine hydroxymethyltransferase: SHMT2, SHMT1.
  Chitin <=> N-Acetyl-D-glucosamine. Chitin + H2O <=> N-Acetyl-D-glucosamine + Chitin (R01206, EC 3.2.1.14). Catalysed by chitinase: CHIA (125912261), CHIT1 (125925424).
  N-Acetyl-D-glucosamine <=> N-Acetyl-D-mannosamine (R01207, EC 5.1.3.8). Catalysed by N-acylglucosamine 2-epimerase: RENBP (125932076).
  Chitin <=> Chitobiose. Chitin + H2O <=> Chitobiose + Chitin (R02334, EC 3.2.1.14). Catalysed by chitinase: CHIA, CHIT1.
  Chitobiose <=> N-Acetyl-D-glucosamine. Chitobiose + H2O <=> 2 N-Acetyl-D-glucosamine (R00022, EC 3.2.1.52). Catalysed by hexosaminidase: HEXA, HEXB.
  Uroporphyrinogen I <=> Coproporphyrinogen I. Uroporphyrinogen I <=> Coproporphyrinogen I + 4 CO2 (R04972, EC 4.1.1.37). Catalysed by uroporphyrinogen decarboxylase: UROD.
  Heme <=> Biliverdin. Heme + 3 [Reduced NADPH---hemoprotein reductase] + 3 Oxygen <=> Biliverdin + CO + Fe2+ + 3 [Oxidized NADPH---hemoprotein reductase] + 3 H2O (R00311, EC 1.14.14.18). Catalysed by heme oxygenase 1: HMOX1 (125919536); heme oxygenase 2: HMOX2 (125927260).
  Heme <=> Cytochrome c. Cytochrome c <=> Apocytochrome c + Heme (R02480, EC 4.4.1.17). Catalysed by cytochrome c heme-lyase: 125931470.
  Heme <=> Heme O. Heme + H2O + trans,trans-Farnesyl diphosphate <=> Heme O + Diphosphate (R07411, EC 2.5.1.141). Catalysed by heme o synthase: 125926975.
  Heme O <=> Heme A. Heme O + H2O + 2 Acceptor <=> Heme A + 2 Reduced acceptor (R07412, EC 1.17.99.9). Catalysed by heme a synthase: COX15 (125932877).
  L-Proline <=> Hydroxyproline. L-Proline + 2-Oxoglutarate + Oxygen <=> Hydroxyproline + Succinate + CO2 (R01252, EC 1.14.11.2). Catalysed by prolyl 4-hydroxylase: P4HA1 (125932713), P4HA2 (125935466), P4HA3 (125937511).
  Hydroxyproline <=> L-1-Pyrroline-3-hydroxy-5-carboxylate. Hydroxyproline + NAD+ <=> L-1-Pyrroline-3-hydroxy-5-carboxylate + NADH + H+ (R03291, EC 1.5.1.2). Catalysed by pyrroline-5-carboxylate reductase: PYCR3, PYCR2, PYCR1.
  Hydroxyproline <=> L-1-Pyrroline-3-hydroxy-5-carboxylate. Hydroxyproline + NADP+ <=> L-1-Pyrroline-3-hydroxy-5-carboxylate + NADPH + H+ (R03293, EC 1.5.1.2). Catalysed by pyrroline-5-carboxylate reductase: PYCR3, PYCR2, PYCR1.
  Hydroxyproline <=> L-1-Pyrroline-3-hydroxy-5-carboxylate. Hydroxyproline + Quinone <=> L-1-Pyrroline-3-hydroxy-5-carboxylate + Hydroquinone (R03295, EC 1.5.5.3). Catalysed by hydroxyproline dehydrogenase: PRODH2 (125915107).
  alpha-D-Ribose 1-phosphate <=> D-Ribose 5-phosphate (R01057, EC 5.4.2.2, 5.4.2.7). Catalysed by phosphoglucomutase: PGM1; phosphoglucomutase / phosphopentomutase: PGM2.
  UMP <=> UTP. UTP + H2O <=> UMP + Diphosphate (R00662, EC 3.6.1.9, 3.6.1.-). Catalysed by ectonucleotide pyrophosphatase/phosphodiesterase family member 1/3: ENPP3, ENPP1; putative bifunctional nucleoside triphosphate pyrophosphatase / methyltransferase: ASMTL.
  UMP <=> Uridine. UMP + H2O <=> Uridine + Orthophosphate (R00963, EC 3.1.3.5). Catalysed by 5'-nucleotidase: NT5C1A, NT5C, NT5M, NT5C2, NT5DC4, NT5C1B; 5'-nucleotidase: NT5E.
  UMP <=> Uridine. UTP + Uridine <=> UDP + UMP (R00967). Catalysed by uridine kinase: UCK1, UCK2, UCKL1.
  UMP <=> Uridine. GTP + Uridine <=> GDP + UMP (R00968, EC 2.7.1.48). Catalysed by uridine kinase: UCK1, UCK2, UCKL1.
  UMP <=> Uridine. ITP + Uridine <=> IDP + UMP (R00970). Catalysed by uridine kinase: UCK1, UCK2, UCKL1.
  UMP <=> Uridine. dGTP + Uridine <=> dGDP + UMP (R01880). Catalysed by uridine kinase: UCK1, UCK2, UCKL1.
  UMP <=> Uridine. dTTP + Uridine <=> dTDP + UMP (R02097). Catalysed by uridine kinase: UCK1, UCK2, UCKL1.
  UMP <=> Uridine. dCTP + Uridine <=> dCDP + UMP (R02327). Catalysed by uridine kinase: UCK1, UCK2, UCKL1.
  UMP <=> Uridine. dUTP + Uridine <=> dUDP + UMP (R02332). Catalysed by uridine kinase: UCK1, UCK2, UCKL1.
  Riboflavin <=> FMN. FMN + H2O <=> Riboflavin + Orthophosphate (R00548, EC 3.1.3.2). Catalysed by tartrate-resistant acid phosphatase type 5: ACP5 (125929016); low molecular weight phosphotyrosine protein phosphatase: ACP1; lysosomal acid phosphatase: ACP2 (125934061).
  FAD <=> FMN. FAD + H2O <=> AMP + FMN (R00160, EC 3.6.1.9). Catalysed by ectonucleotide pyrophosphatase/phosphodiesterase family member 1/3: ENPP3, ENPP1.
  Thiamin diphosphate <=> Thiamin monophosphate. Thiamin diphosphate + H2O <=> Thiamin monophosphate + Orthophosphate (R00615, EC 3.6.1.15). Catalysed by nucleoside-triphosphatase: NTPCR.
  Thiamin diphosphate <=> Thiamin triphosphate. Thiamin triphosphate + H2O <=> Thiamin diphosphate + Orthophosphate (R00618, EC 3.6.1.28). Catalysed by thiamine-triphosphatase: THTPA (125909673).
  Thiamin diphosphate <=> Thiamin triphosphate. Thiamin diphosphate + ADP <=> Thiamin triphosphate + AMP (R11319, EC 2.7.4.3). Catalysed by adenylate kinase: AK7, AK5, AK2, AK4, AK1, AK8.
  1-Phosphatidyl-D-myo-inositol <=> Inositol 1-phosphate. 1-Phosphatidyl-D-myo-inositol + H2O <=> Inositol 1-phosphate + 1,2-Diacyl-sn-glycerol (R03332, EC 3.1.4.11). Catalysed by phosphatidylinositol phospholipase C, gamma-1: PLCG1; phosphatidylinositol phospholipase C, delta: PLCD4, PLCD1, PLCD3; phosphatidylinositol phospholipase C, beta: PLCB2, PLCB3, PLCB1, PLCB4; phosphatidylinositol phospholipase C, gamma-2: PLCG2; phosphatidylinositol phospholipase C, epsilon: PLCE1; phosphatidylinositol phospholipase C, zeta: PLCZ1; phosphatidylinositol phospholipase C, eta: PLCH2, PLCH1.
  Inositol 1-phosphate <=> myo-Inositol. Inositol 1-phosphate + H2O <=> myo-Inositol + Orthophosphate (R01185, EC 3.1.3.25). Catalysed by myo-inositol-1(or 4)-monophosphatase: IMPA2, IMPA1.
  myo-Inositol + CDP-diacylglycerol <=> 1-Phosphatidyl-D-myo-inositol. CDP-diacylglycerol + myo-Inositol <=> CMP + 1-Phosphatidyl-D-myo-inositol (R01802, EC 2.7.8.11). Catalysed by CDP-diacylglycerol--inositol 3-phosphatidyltransferase: CDIPT (125928053).
  1-Phosphatidyl-D-myo-inositol <=> 1-Phosphatidyl-1D-myo-inositol 3-phosphate. ATP + 1-Phosphatidyl-D-myo-inositol <=> ADP + 1-Phosphatidyl-1D-myo-inositol 3-phosphate (R03362, EC 2.7.1.137, 2.7.1.154). Catalysed by phosphatidylinositol 3-kinase: PIK3C3 (125914658); phosphatidylinositol-4-phosphate 3-kinase: PIK3C2A (125912944), PIK3C2G (125918884), PIK3C2B (125925447).
  1-Phosphatidyl-D-myo-inositol <=> 1-Phosphatidyl-1D-myo-inositol 3-phosphate. 1-Phosphatidyl-1D-myo-inositol 3-phosphate + H2O <=> 1-Phosphatidyl-D-myo-inositol + Orthophosphate (R03363, EC 3.1.3.64, 3.1.3.67). Catalysed by myotubularin: MTM1 (125932045); phosphatidylinositol-3,4,5-trisphosphate 3-phosphatase and dual-specificity protein phosphatase PTEN: PTEN (125933550).
  1-Phosphatidyl-D-myo-inositol <=> 1-Phosphatidyl-1D-myo-inositol 4-phosphate. 1-Phosphatidyl-1D-myo-inositol 4-phosphate + H2O <=> 1-Phosphatidyl-D-myo-inositol + Orthophosphate (R11680, EC 3.1.3.-). Catalysed by phosphatidylinositol 4-phosphatase: SACM1L (125930645); phosphatidylinositol 4-phosphatase: INPP5F (125933460).
  1-Phosphatidyl-1D-myo-inositol 4-phosphate <=> 1-Phosphatidyl-D-myo-inositol 4,5-bisphosphate. 1-Phosphatidyl-D-myo-inositol 4,5-bisphosphate + H2O <=> 1-Phosphatidyl-1D-myo-inositol 4-phosphate + Orthophosphate (R04404, EC 3.1.3.36). Catalysed by inositol polyphosphate 5-phosphatase INPP5B/F: INPP5B (125912744), OCRL (125931961); inositol polyphosphate 5-phosphatase INPP5E: INPP5E (125923267); synaptojanin: SYNJ1 (125920765), SYNJ2 (125938060).
  1-Phosphatidyl-1D-myo-inositol 4-phosphate <=> 1-Phosphatidyl-1D-myo-inositol 3,4-bisphosphate. ATP + 1-Phosphatidyl-1D-myo-inositol 4-phosphate <=> ADP + 1-Phosphatidyl-1D-myo-inositol 3,4-bisphosphate (R05795, EC 2.7.1.154). Catalysed by phosphatidylinositol-4-phosphate 3-kinase: PIK3C2A, PIK3C2G, PIK3C2B.
  1-Phosphatidyl-1D-myo-inositol 3,4-bisphosphate <=> 1-Phosphatidyl-1D-myo-inositol 3-phosphate. 1-Phosphatidyl-1D-myo-inositol 3,4-bisphosphate + H2O <=> 1-Phosphatidyl-1D-myo-inositol 3-phosphate + Orthophosphate (R07299, EC 3.1.3.66). Catalysed by inositol polyphosphate-4-phosphatase: INPP4B, INPP4A.
  (GlcN)1 (Ino-P)1 <=> 6-(alpha-D-glucosaminyl)-1D-myo-inositol. G00144 + H2O <=> 6-(alpha-D-glucosaminyl)-1D-myo-inositol + Phosphatidate (R06623, EC 3.1.4.50). Catalysed by glycosylphosphatidylinositol phospholipase D: GPLD1 (125939406).
  (GlcN)1 (Ino(acyl)-P)1 (Man)3 (EtN)1 (P)1 <=> (GlcN)1 (Ino(acyl)-P)1 (Man)4 (EtN)1 (P)1. Dolichyl phosphate D-mannose + G00149 <=> Dolichyl phosphate + G00140 (R07129, EC 2.4.1.-). Catalysed by GPI mannosyltransferase 4: PIGZ (125921049).
  (GlcN)1 (Ino(acyl)-P)1 (Man)4 (EtN)1 (P)1 <=> (GlcN)1 (Ino(acyl)-P)1 (Man)4 (EtN)2 (P)2. Phosphatidylethanolamine + G00140 <=> 1,2-Diacyl-sn-glycerol + G00141 (R05923, EC 2.7.-.-). Catalysed by GPI ethanolamine phosphate transferase 2/3 subunit F: PIGF; GPI ethanolamine phosphate transferase 3 subunit O: PIGO.
  (GlcN)1 (Ino(acyl)-P)1 (Man)4 (EtN)2 (P)2 <=> (GlcN)1 (Ino(acyl)-P)1 (Man)4 (EtN)3 (P)3. Phosphatidylethanolamine + G00141 <=> 1,2-Diacyl-sn-glycerol + G00151 (R05924, EC 2.7.-.-). Catalysed by GPI ethanolamine phosphate transferase 2/3 subunit F: PIGF; ethanolamine phosphate transferase 2 subunit G: PIGG.
  Menaquinone <=> Menaquinol. Menaquinone + H+ + NADH <=> Menaquinol + NAD+ (R02964, EC 1.6.5.2). Catalysed by NAD(P)H dehydrogenase (quinone): NQO1 (125916299).
  2-Polyprenyl-6-methoxyphenol <=> 2-Polyprenyl-6-methoxy-1,4-benzoquinone. 2-Polyprenyl-6-methoxyphenol + Oxygen <=> 2-Polyprenyl-6-methoxy-1,4-benzoquinone + H2O (R08773, EC 1.14.13.-). Catalysed by 4-hydroxy-3-polyprenylbenzoate 5-hydroxylase / 2-methoxy-6-polyprenylphenol 4-hydroxylase: COQ6.
  2-Polyprenyl-6-methoxy-1,4-benzoquinone <=> 2-Polyprenyl-3-methyl-6-methoxy-1,4-benzoquinone. 2-Polyprenyl-6-methoxy-1,4-benzoquinone + S-Adenosyl-L-methionine <=> 2-Polyprenyl-3-methyl-6-methoxy-1,4-benzoquinone + S-Adenosyl-L-homocysteine (R08774). Catalysed by 2-methoxy-6-polyprenyl-1,4-benzoquinol methylase: COQ5.
  2-Polyprenyl-3-methyl-6-methoxy-1,4-benzoquinone <=> 2-Polyprenyl-3-methyl-5-hydroxy-6-methoxy-1,4-benzoquinone. 2-Polyprenyl-3-methyl-6-methoxy-1,4-benzoquinone + Reduced acceptor + Oxygen <=> 2-Polyprenyl-3-methyl-5-hydroxy-6-methoxy-1,4-benzoquinone + Acceptor + H2O (R08775, EC 1.14.13.-). Catalysed by 3-demethoxyubiquinol 3-hydroxylase: COQ7.
  L-Homocysteine <=> L-Methionine. S-Methyl-L-methionine + L-Homocysteine <=> 2 L-Methionine (R11063, EC 2.1.1.10). Catalysed by homocysteine S-methyltransferase: BHMT2 (125935234).
  UDP-glucose <=> D-Glucose 1-phosphate. UDP-glucose + H2O <=> UMP + D-Glucose 1-phosphate (R00287, EC 3.6.1.9). Catalysed by ectonucleotide pyrophosphatase/phosphodiesterase family member 1/3: ENPP3, ENPP1.
  Sucrose <=> D-Glucose + D-Fructose. Sucrose + H2O <=> D-Fructose + D-Glucose (R00801, EC 3.2.1.10, 3.2.1.20, 3.2.1.48). Catalysed by sucrase-isomaltase: SI; maltase-glucoamylase: MGAM, MGAM2; lysosomal alpha-glucosidase: GAA (125926285); neutral alpha-glucosidase C: GANC (125909895).
  D-Glucose 1-phosphate <=> alpha-D-Glucose 1,6-bisphosphate. 3-Phospho-D-glyceroyl phosphate + D-Glucose 1-phosphate <=> 3-Phospho-D-glycerate + alpha-D-Glucose 1,6-bisphosphate (R01660, EC 2.7.1.106). Catalysed by glucose-1,6-bisphosphate synthase: PGM2L1 (125937499).
  alpha,alpha-Trehalose <=> D-Glucose. alpha,alpha-Trehalose + H2O <=> 2 D-Glucose (R00010, EC 3.2.1.28). Catalysed by alpha,alpha-trehalase: TREH (125929655).
  Cellobiose <=> D-Glucose. Cellobiose + H2O <=> 2 D-Glucose (R00306, EC 3.2.1.21). Catalysed by beta-glucosidase: 125922675.
  Cellodextrin <=> Cellobiose. Cellodextrin + (n-2) H2O <=> (n-2) D-Glucose + Cellobiose (R02887, EC 3.2.1.21). Catalysed by beta-glucosidase: 125922675.
  beta-D-Glucoside <=> D-Glucose. beta-D-Glucoside + H2O <=> D-Glucose + ROH (R03527, EC 3.2.1.21). Catalysed by beta-glucosidase: 125922675.
  UDP-glucuronate <=> D-Glucuronate. UDP-glucuronate + H2O <=> UDP + D-Glucuronate (R08615, EC 2.4.1.17). Catalysed by glucuronosyltransferase: 125911043, 125911044, 125922780, 125922781.
  D-Glucuronolactone <=> D-Glucarate. D-Glucuronolactone + NAD+ + 2 H2O <=> D-Glucarate + NADH + H+ (R02957, EC 1.2.1.3). Catalysed by aldehyde dehydrogenase (NAD+): ALDH2, ALDH16A1, ALDH1B1, ALDH3A2; aldehyde dehydrogenase family 9 member A1: ALDH9A1; aldehyde dehydrogenase family 7 member A1: ALDH7A1.
  L-Arabitol <=> L-Arabinose. L-Arabitol + NAD+ <=> L-Arabinose + NADH + H+ (R01758, EC 1.1.1.21). Catalysed by aldehyde reductase: AKR1B1 (125930156).
  L-Arabitol <=> L-Arabinose. L-Arabitol + NADP+ <=> L-Arabinose + NADPH + H+ (R01759, EC 1.1.1.21). Catalysed by aldehyde reductase: AKR1B1.
  (GlcNAc)3 (Man)3 (Asn)1 <=> (GlcNAc)3 (LFuc)1 (Man)3 (Asn)1. GDP-L-fucose + G00014 <=> GDP + G10770 (R09319, EC 2.4.1.68). Catalysed by glycoprotein 6-alpha-L-fucosyltransferase: FUT8.
  (Gal)1 (GlcNAc)3 (LFuc)1 (Man)3 (Asn)1 <=> (Gal)1 (GlcNAc)2 (LFuc)1 (Man)3 (Asn)1. G13057 + H2O <=> N-Acetyl-D-glucosamine + G13058 (R09323, EC 3.2.1.52). Catalysed by hexosaminidase: HEXD (125926211).
  Indole-3-acetaldehyde <=> Indole-3-acetate. Indole-3-acetaldehyde + NAD+ + H2O <=> Indole-3-acetate + NADH + H+ (R02678, EC 1.2.1.3). Catalysed by aldehyde dehydrogenase (NAD+): ALDH2, ALDH16A1, ALDH1B1, ALDH3A2; aldehyde dehydrogenase family 9 member A1: ALDH9A1; aldehyde dehydrogenase family 7 member A1: ALDH7A1.
  L-Tryptophan <=> Indolepyruvate. L-Tryptophan + H2O + Oxygen <=> Indolepyruvate + Ammonia + Hydrogen peroxide (R00677, EC 1.4.3.2). Catalysed by L-amino-acid oxidase: 125913687, IL4I1.
  3,4-Dihydroxyphenylacetaldehyde <=> 3,4-Dihydroxyphenylacetate. 3,4-Dihydroxyphenylacetaldehyde + NAD+ + H2O <=> 3,4-Dihydroxyphenylacetate + NADH + H+ (R03300, EC 1.2.1.5). Catalysed by aldehyde dehydrogenase (NAD(P)+): ALDH3A1, ALDH3B1, ALDH3B2.
  3,4-Dihydroxyphenylacetaldehyde <=> 3,4-Dihydroxyphenylacetate. 3,4-Dihydroxyphenylacetaldehyde + NADP+ + H2O <=> 3,4-Dihydroxyphenylacetate + NADPH + H+ (R03302, EC 1.2.1.5). Catalysed by aldehyde dehydrogenase (NAD(P)+): ALDH3A1, ALDH3B1, ALDH3B2.
  L-Formylkynurenine <=> Formylanthranilate. L-Formylkynurenine + H2O <=> Formylanthranilate + L-Alanine (R03936, EC 3.7.1.3). Catalysed by kynureninase: KYNU.
  Formylanthranilate <=> Anthranilate. Formylanthranilate + H2O <=> Formate + Anthranilate (R00988, EC 3.5.1.9). Catalysed by arylformamidase: AFMID.
  Anthranilate <=> L-Kynurenine. L-Kynurenine + H2O <=> Anthranilate + L-Alanine (R00987, EC 3.7.1.3). Catalysed by kynureninase: KYNU.
  L-Kynurenine <=> 4-(2-Aminophenyl)-2,4-dioxobutanoate. L-Kynurenine + 2-Oxoglutarate <=> 4-(2-Aminophenyl)-2,4-dioxobutanoate + L-Glutamate (R01956, EC 2.6.1.7). Catalysed by kynurenine---oxoglutarate transaminase / cysteine-S-conjugate beta-lyase / glutamine---phenylpyruvate transaminase: KYAT3, KYAT1; kynurenine/2-aminoadipate aminotransferase: AADAT.
  3-Hydroxyanthranilate <=> Cinnavalininate. 2 3-Hydroxyanthranilate + 4 Oxygen <=> Cinnavalininate + 2 Superoxide + 2 Hydrogen peroxide + 2 H+ (R02670, EC 1.11.1.6). Catalysed by catalase: CAT.
  Nicotinate D-ribonucleotide <=> Nicotinate. Nicotinate D-ribonucleotide + Diphosphate + ADP + Orthophosphate <=> Nicotinate + 5-Phospho-alpha-D-ribose 1-diphosphate + ATP + H2O + H+ (R01724, EC 6.3.4.21). Catalysed by nicotinate phosphoribosyltransferase: NAPRT (125924336).
  Nicotinamide <=> 1-Methylnicotinamide. S-Adenosyl-L-methionine + Nicotinamide + H+ <=> S-Adenosyl-L-homocysteine + 1-Methylnicotinamide (R01269, EC 2.1.1.1). Catalysed by nicotinamide N-methyltransferase: 125909580, 125909590.
  1-Methylnicotinamide <=> N1-Methyl-4-pyridone-5-carboxamide. 1-Methylnicotinamide + Oxygen + H2O <=> N1-Methyl-4-pyridone-5-carboxamide + Hydrogen peroxide + H+ (R04085, EC 1.2.3.1). Catalysed by aldehyde oxidase: 125911786.
  1-Methylnicotinamide <=> N1-Methyl-2-pyridone-5-carboxamide. 1-Methylnicotinamide + Oxygen + H2O <=> N1-Methyl-2-pyridone-5-carboxamide + Hydrogen peroxide + H+ (R08408, EC 1.2.3.1). Catalysed by aldehyde oxidase: 125911786.
  Nicotinate D-ribonucleotide <=> Deamino-NAD+. Deamino-NAD+ + H2O <=> AMP + Nicotinate D-ribonucleotide (R03004, EC 3.6.1.22, 3.6.1.9). Catalysed by ectonucleotide pyrophosphatase/phosphodiesterase family member 1/3: ENPP3, ENPP1; NAD+ diphosphatase: NUDT13 (125932718), NUDT12 (125934346).
  Nicotinate D-ribonucleotide <=> Nicotinate D-ribonucleoside. Nicotinate D-ribonucleotide + H2O <=> Nicotinate D-ribonucleoside + Orthophosphate (R03346, EC 3.1.3.5). Catalysed by 5'-nucleotidase: NT5C1A, NT5C, NT5M, NT5C2, NT5DC4, NT5C1B; 5'-nucleotidase: NT5E.
  Nicotinate D-ribonucleoside <=> Nicotinate. Nicotinate D-ribonucleoside + Orthophosphate <=> Nicotinate + alpha-D-Ribose 1-phosphate + H+ (R02295, EC 2.4.2.1). Catalysed by purine-nucleoside phosphorylase: PNP.
  Nicotinate D-ribonucleotide <=> Nicotinate D-ribonucleoside. Nicotinate D-ribonucleotide + ADP <=> Nicotinate D-ribonucleoside + ATP (R03347, EC 2.7.1.173). Catalysed by nicotinamide/nicotinate riboside kinase: NMRK1 (125925207).
  NAD+ <=> Nicotinamide. NAD+ + H2O <=> Nicotinamide + ADP-ribose (R00102, EC 3.2.2.6). Catalysed by ADP-ribosyl cyclase 1: CD38 (125922652); ADP-ribosyl cyclase 2: BST1 (125922651); NAD(+) hydrolase SARM1: SARM1 (125927508).
  NAD+ <=> NADP+. ATP + NAD+ <=> ADP + NADP+ (R00104, EC 2.7.1.23). Catalysed by NAD+ kinase: NADK (125913215), NADK2 (125934643).
